SRR9206076.asm1 (Gibbons-Lab/2021_microbiome_course_data): Reactions with no subsystem
Organism: an organism or community that the file does not name
45 reactions and 34 genes.

1. Aryl alcohol dehydrogenase
   NADH + Phenylacetaldehyde ⇌ NAD+ + Phenylethyl alcohol  (cytosol)
   Genes: k141_85_82

2. Phosphoadenylyl selenate reductase  thioredoxin
   3'-Phosphoadenylylselenate + Reduced thioredoxin → 2 H+ + Adenosine 3',5'-bisphosphate + Selenite + Oxidized thioredoxin  (cytosol)
   Genes: k141_350_45 or k141_392_130

3. Phosphomethylpyrimidine synthase
   5-amino-1-(5-phospho-D-ribosyl)imidazole + S-Adenosyl-L-methionine → 4-Amino-2-methyl-5-phosphomethylpyrimidine + Carbon monoxide + 5'-Deoxyadenosine + Formate + H+ + L-Methionine  (cytosol)
   Genes: k141_419_28

4. 4-amino-5-hydroxymethyl-2-methylpyrimidine 5-phosphotransferase (ATP)
   4-Amino-2-methyl-5-phosphomethylpyrimidine + ATP → 2-Methyl-4-amino-5-hydroxymethylpyrimidine diphosphate + ADP + H+  (cytosol)

5. Biomass reaction
   0.000223 10-Formyltetrahydrofolate + 0.513689 L-Alanine + 0.000223 S-Adenosyl-L-methionine + 0.295792 L-Arginine + 0.241055 L-Asparagine + 0.241055 L-Aspartate + 54.1248 ATP + 0.005205 Calcium + 0.005205 Chloride + 0.000576 CoA + 0.0001 Co2+ + 0.133508 CTP + 0.000709 Copper + 0.09158 L-Cysteine + 0.026166 DATP + 0.027017 DCTP + 0.027017 DGTP + 0.026166 DTTP + 0.000223 FAD + 0.006715 Fe2+ + 0.007808 Iron (Fe3+) + 0.26316 L-Glutamine + 0.26316 L-Glutamate + 0.612638 Glycine + 0.215096 GTP + 48.6015 H2O + 0.094738 L-Histidine + 0.290529 L-Isoleucine + 0.195193 Potassium + 0.450531 L-Leucine + 0.343161 L-Lysine + 0.153686 L-Methionine + 0.008675 Magnesium + 0.000223 5,10-Methylenetetrahydrofolate + 0.000691 Manganese + 0.0001 Menaquinol 8 + 0.001831 NAD+ + 0.000447 NADP+ + 0.185265 L-Phenylalanine + 0.221055 L-Proline + 0.000223 Pyridoxal 5'-phosphate + 0.000223 Riboflavin C17H20N4O6 + 0.215792 L-Serine + 0.004338 Sulfate + 0.000223 5,6,7,8-Tetrahydrofolate + 0.000223 Thiamine diphosphate + 0.253687 L-Threonine + 0.056843 L-Tryptophan + 0.137896 L-Tyrosine + 0.1 Undecaprenyl-diphospho-N-acetylmuramoyl-(N-acetylglucosamine)-L-ala-D-glu-meso-2,6-diaminopimeloyl-D-ala-D-ala + 0.144104 UTP + 0.423162 L-Valine + 0.000341 Zinc → 53.95 ADP + 53.95 H+ + 53.9457 Phosphate + 0.773903 Diphosphate  (cytosol)

6. Anthranilate synthase (NH3)
   Chorismate + Ammonia → Anthranilate + H2O + Pyruvate  (cytosol)
   Genes: k141_65_46 and k141_65_47

7. Pyruvate acetaldehydetransferase (decarboxylating)
   2 H+ + Pyruvate + Thiamine diphosphate → 2-(alpha-Hydroxyethyl)thiamine diphosphate + CO2  (cytosol)
   Genes: k141_283_243 and k141_318_18

8. 2-aceto-2-hydroxybutanoate synthase
   2-(alpha-Hydroxyethyl)thiamine diphosphate + 2-Oxobutanoate → (S)-2-Aceto-2-hydroxybutanoate + H+ + Thiamine diphosphate  (cytosol)
   Genes: k141_283_243 and k141_318_18

9. PDC
   2-(alpha-Hydroxyethyl)thiamine diphosphate ⇌ Acetaldehyde + Thiamine diphosphate  (cytosol)

10. Acetolactate synthase
   2-(alpha-Hydroxyethyl)thiamine diphosphate + Pyruvate → (S)-2-Acetolactate + H+ + Thiamine diphosphate  (cytosol)
   Genes: k141_283_243 and k141_318_18

11. L-alanine dehydrogenase
   2 H+ + NADH + Ammonia + Pyruvate → L-Alanine + H2O + NAD+  (cytosol)
   Genes: k141_374_43

12. L-aspartate oxidase (deaminating; oxaloacetate)
   L-Aspartate + H2O + O2 → Hydrogen peroxide + H+ + Ammonia + Oxaloacetate  (cytosol)
   Genes: k141_322_70

13. Catalase  periplasm
   2 Hydrogen peroxide → 2 H2O + O2  (periplasm)
   Genes: k141_283_11

14. CTP synthase (NH3)
   ATP + Ammonia + UTP → ADP + CTP + H+ + Phosphate  (cytosol)
   Genes: k141_303_66

15. FGFT
   N2-Formyl-N1-(5-phospho-D-ribosyl)glycinamide + 2 H+ + 5,6,7,8-Tetrahydrofolate → N1-(5-Phospho-D-ribosyl)glycinamide + H2O + 5,10-Methenyltetrahydrofolate  (cytosol)
   Genes: k141_251_103 or k141_418_55

16. Flavodoxin reductase (NADPH), EC 1.19.1.1
   Flavodoxin (oxidized) - obsolete + H+ + NADPH → Flavodoxin (reduced) - obsolete + NADP+  (cytosol)
   Genes: k141_188_31 or k141_65_31

17. Aldose 1 epimerase
   D-Galactose ⇌ Alpha D galactose  (cytosol)
   Genes: k141_221_14

18. Galactokinase
   Alpha D galactose + ATP → ADP + Alpha-D-Galactose 1-phosphate + H+  (cytosol)
   Genes: k141_221_12

19. Glutamine synthetase
   ATP + L-Glutamate + Ammonia → ADP + L-Glutamine + Phosphate  (cytosol)
   Genes: k141_303_7 or k141_355_100

20. Glutamyl tRNA synthetase
   ATP + L-Glutamate + TRNA (Glu) → AMP + L-Glutamyl-tRNA(Glu) + Diphosphate  (cytosol)
   Genes: k141_459_15

21. Histidinol dehydrogenase
   L-Histidinol + NAD+ → 2 H+ + L-Histidinal + NADH  (cytosol)
   Genes: k141_350_63

22. Histidinal dehydrogenase
   H2O + L-Histidinal + NAD+ → H+ + L-Histidine + NADH  (cytosol)
   Genes: k141_350_63

23. Hydroxymethylbilane synthase
   H2O + 4 Porphobilinogen → 4 H+ + Hydroxymethylbilane + 4 Ammonia  (cytosol)

24. 2C-methyl-D-erythritol 2,4 cyclodiphosphate dehydratase (FRDX)
   2-C-methyl-D-erythritol 2,4-cyclodiphosphate + 2 Reduced ferredoxin + H+ → 2 Oxidized ferredoxin + 1-hydroxy-2-methyl-2-(E)-butenyl 4-diphosphate + H2O  (cytosol)
   Genes: k141_105_2

25. NADH peroxidase, EC 1.11.1.1
   Hydrogen peroxide + H+ + NADH → 2 H2O + NAD+  (cytosol)
   Genes: k141_370_7 or (k141_439_65 and k141_439_66)

26. NADH oxidase, EC 1.6.3.1, 1.6.3.3
   H+ + NADH + O2 → Hydrogen peroxide + NAD+  (cytosol)
   Genes: k141_370_7

27. Naphthoate synthase a
   H+ + O-Succinylbenzoyl-CoA → 1,4-Dihydroxy-2-naphthoyl-CoA + H2O  (cytosol)
   Genes: k141_415_22

28. Naphthoate synthase b
   1,4-Dihydroxy-2-naphthoyl-CoA + H2O → CoA + 1,4-Dihydroxy-2-naphthoate + H+  (cytosol)

29. Pyrodoxine-5-phosphate synthase a
   NAD+ + O-Phospho-4-hydroxy-L-threonine → 2-Amino-3-oxo-4-phosphonooxybutyrate + H+ + NADH  (cytosol)
   Genes: k141_443_88

30. Pyrodoxine-5-phosphate synthase b
   2-Amino-3-oxo-4-phosphonooxybutyrate + H+ → 3-Amino-2-oxopropyl phosphate + CO2  (cytosol)

31. Pyrodoxine-5-phosphate synthase c
   3-Amino-2-oxopropyl phosphate + 1-deoxy-D-xylulose 5-phosphate ⇌ 2 H2O + H+ + Pyridoxine 5'-phosphate + Phosphate  (cytosol)
   Genes: k141_166_84

32. Prenyl transferase
   Farnesyl diphosphate + 4 Isopentenyl diphosphate → All-trans-Heptaprenyl diphosphate + 4 Diphosphate  (cytosol)
   Genes: k141_127_6

33. Tryptophan synthase
   C'-(3-Indolyl)-glycerol 3-phosphate → Glyceraldehyde 3-phosphate + Indole  (cytosol)
   Genes: k141_65_42 and k141_65_48

34. Tryptophan synthase
   Indole + L-Serine ⇌ H2O + L-Tryptophan  (cytosol)
   Genes: k141_65_42 and k141_65_48

35. Aromatic amino acid aminotransferase phenylalanine
   Indolepyruvate + L-Phenylalanine ⇌ Phenylpyruvate + L-Tryptophan  (cytosol)
   Genes: k141_260_11

36. Aromatic amino acid aminotransferase phenylalanine
   4-Methyl-2-oxopentanoate + L-Phenylalanine ⇌ L-Leucine + Phenylpyruvate  (cytosol)
   Genes: k141_260_11

37. Aromatic amino acid aminotransferase tryptophan
   4-Methyl-2-oxopentanoate + L-Tryptophan ⇌ Indolepyruvate + L-Leucine  (cytosol)
   Genes: k141_260_11

38. Aromatic amino acid aminotransferase tryptophan
   (S)-3-Methyl-2-oxopentanoate + L-Tryptophan ⇌ L-Isoleucine + Indolepyruvate  (cytosol)
   Genes: k141_260_11

39. Aromatic amino acid aminotransferase phenylalanine
   (S)-3-Methyl-2-oxopentanoate + L-Phenylalanine ⇌ L-Isoleucine + Phenylpyruvate  (cytosol)
   Genes: k141_260_11

40. Aromatic amino acid aminotransferase tyrosine
   (S)-3-Methyl-2-oxopentanoate + L-Tyrosine ⇌ 3-(4-Hydroxyphenyl)pyruvate + L-Isoleucine  (cytosol)
   Genes: k141_260_11

41. Aromatic amino acid aminotransferase tyrosine
   4-Methyl-2-oxopentanoate + L-Tyrosine ⇌ 3-(4-Hydroxyphenyl)pyruvate + L-Leucine  (cytosol)
   Genes: k141_260_11

42. Aromatic amino acid aminotransferase tyrosine
   Phenylpyruvate + L-Tyrosine ⇌ 3-(4-Hydroxyphenyl)pyruvate + L-Phenylalanine  (cytosol)
   Genes: k141_260_11

43. Aromatic amino acid aminotransferase tyrosine
   Indolepyruvate + L-Tyrosine ⇌ 3-(4-Hydroxyphenyl)pyruvate + L-Tryptophan  (cytosol)
   Genes: k141_260_11

44. Glycine oxidoreductase (NADH)
   Glyoxylate + 2 H+ + NADH + Ammonia → Glycine + H2O + NAD+  (cytosol)
   Genes: k141_374_43

45. Glycine oxidase
   Glycine + H2O + O2 → Glyoxylate + Hydrogen peroxide + H+ + Ammonia  (cytosol)
   Genes: k141_419_27